Pathway: Metabolic pathways - Eutrema salsugineum (saltwater cress) (part 11 of 15)
KEGG pathway eus01100
Organism: Eutrema salsugineum (saltwater cress) (Eukaryotes > Plants > Eudicots > Mustard family)
Genes are placed on KEGG's reference pathway by orthology. The organism may not use every step.

## Further reactions
  L-Methionine <=> 4-Methylthio-2-oxobutanoic acid. L-Methionine + Indolepyruvate <=> 4-Methylthio-2-oxobutanoic acid + L-Tryptophan (R12055, EC 2.6.1.-). Catalysed by aromatic aminotransferase: EUTSA_v10018674mg.
  Phytyl diphosphate <=> Geranylgeranyl diphosphate. Geranylgeranyl diphosphate + 3 H+ + 3 NADPH <=> Phytyl diphosphate + 3 NADP+ (R02063, EC 1.3.1.83). Catalysed by geranylgeranyl diphosphate/geranylgeranyl-bacteriochlorophyllide a reductase: EUTSA_v10018504mg.
  1-(5'-Phosphoribosyl)-5-amino-4-imidazolecarboxamide <=> 5-Amino-4-imidazolecarboxyamide. 1-(5'-Phosphoribosyl)-5-amino-4-imidazolecarboxamide + Diphosphate <=> 5-Amino-4-imidazolecarboxyamide + 5-Phospho-alpha-D-ribose 1-diphosphate (R04378, EC 2.4.2.7). Catalysed by adenine phosphoribosyltransferase: EUTSA_v10008627mg, EUTSA_v10014752mg, EUTSA_v10019519mg, EUTSA_v10026345mg.
  IMP <=> Hypoxanthine. IMP + Diphosphate <=> Hypoxanthine + 5-Phospho-alpha-D-ribose 1-diphosphate (R01132, EC 2.4.2.8). Catalysed by hypoxanthine phosphoribosyltransferase: EUTSA_v10019190mg.
  Dimethylallyl diphosphate <=> tRNA containing 6-isopentenyladenosine. Dimethylallyl diphosphate + tRNA adenine <=> Diphosphate + tRNA containing 6-isopentenyladenosine (R01122, EC 2.5.1.75). Catalysed by tRNA dimethylallyltransferase: EUTSA_v10013462mg, EUTSA_v10016598mg.
  Dimethylallyl diphosphate <=> Isopentenyladenosine-5'-triphosphate. Dimethylallyl diphosphate + ATP <=> Isopentenyladenosine-5'-triphosphate + Diphosphate (R08051, EC 2.5.1.112). Catalysed by adenylate dimethylallyltransferase (cytokinin synthase): EUTSA_v10006499mg, EUTSA_v10009876mg, EUTSA_v10015859mg, EUTSA_v10019632mg, EUTSA_v10022241mg, EUTSA_v10022249mg, EUTSA_v10026816mg.
  Isopentenyladenosine-5'-triphosphate <=> trans-Zeatin riboside triphosphate. Isopentenyladenosine-5'-triphosphate + [Reduced NADPH---hemoprotein reductase] + Oxygen <=> trans-Zeatin riboside triphosphate + [Oxidized NADPH---hemoprotein reductase] + H2O (R08053). Catalysed by cytokinin trans-hydroxylase: EUTSA_v10018406mg, EUTSA_v10027726mg.
  3-Methyl-2-oxobutanoic acid <=> [Dihydrolipoyllysine-residue (2-methylpropanoyl)transferase] S-(2-methylpropanoyl)dihydrolipoyllysine. 3-Methyl-2-oxobutanoic acid + Enzyme N6-(lipoyl)lysine <=> [Dihydrolipoyllysine-residue (2-methylpropanoyl)transferase] S-(2-methylpropanoyl)dihydrolipoyllysine + CO2 (R01701, EC 1.2.4.4). Catalysed by 2-oxoisovalerate dehydrogenase E1 component subunit alpha: EUTSA_v10007543mg, EUTSA_v10013452mg; 2-oxoisovalerate dehydrogenase E1 component subunit beta: EUTSA_v10011610mg, EUTSA_v10021009mg.
  2-Oxobutanoate <=> 2-(alpha-Hydroxypropyl)thiamine diphosphate. 2-Oxobutanoate + Thiamin diphosphate <=> 2-(alpha-Hydroxypropyl)thiamine diphosphate + CO2 (R10996, EC 1.2.4.4). Catalysed by 2-oxoisovalerate dehydrogenase E1 component subunit alpha: EUTSA_v10007543mg, EUTSA_v10013452mg; 2-oxoisovalerate dehydrogenase E1 component subunit beta: EUTSA_v10011610mg, EUTSA_v10021009mg.
  2-(alpha-Hydroxypropyl)thiamine diphosphate <=> Enzyme N6-(S-propyldihydrolipoyl)lysine. 2-(alpha-Hydroxypropyl)thiamine diphosphate + Enzyme N6-(lipoyl)lysine <=> Enzyme N6-(S-propyldihydrolipoyl)lysine + Thiamin diphosphate (R10997, EC 1.2.4.4). Catalysed by 2-oxoisovalerate dehydrogenase E1 component subunit alpha: EUTSA_v10007543mg, EUTSA_v10013452mg; 2-oxoisovalerate dehydrogenase E1 component subunit beta: EUTSA_v10011610mg, EUTSA_v10021009mg.
  (S)-3-Methyl-2-oxopentanoic acid <=> [Dihydrolipoyllysine-residue (2-methylpropanoyl)transferase] S-(2-methylbutanoyl)dihydrolipoyllysine. (S)-3-Methyl-2-oxopentanoic acid + Enzyme N6-(lipoyl)lysine <=> [Dihydrolipoyllysine-residue (2-methylpropanoyl)transferase] S-(2-methylbutanoyl)dihydrolipoyllysine + CO2 (R04225, EC 1.2.4.4). Catalysed by 2-oxoisovalerate dehydrogenase E1 component subunit alpha: EUTSA_v10007543mg, EUTSA_v10013452mg; 2-oxoisovalerate dehydrogenase E1 component subunit beta: EUTSA_v10011610mg, EUTSA_v10021009mg.
  (S)-2-Methylbutanoyl-CoA <=> [Dihydrolipoyllysine-residue (2-methylpropanoyl)transferase] S-(2-methylbutanoyl)dihydrolipoyllysine. (S)-2-Methylbutanoyl-CoA + Enzyme N6-(dihydrolipoyl)lysine <=> CoA + [Dihydrolipoyllysine-residue (2-methylpropanoyl)transferase] S-(2-methylbutanoyl)dihydrolipoyllysine (R03174, EC 2.3.1.168). Catalysed by 2-oxoisovalerate dehydrogenase E2 component (dihydrolipoyl transacylase): EUTSA_v10020615mg.
  alpha-D-Glucose <=> D-Fructose (R00878, EC 5.3.1.5). Catalysed by xylose isomerase: EUTSA_v10013406mg.
  D-Fructose <=> D-Fructose 6-phosphate. ATP + D-Fructose <=> ADP + D-Fructose 6-phosphate (R00760, EC 2.7.1.1, 2.7.1.4). Catalysed by hexokinase: EUTSA_v10001968mg, EUTSA_v10011415mg, EUTSA_v10011426mg, EUTSA_v10020562mg, EUTSA_v10027262mg; fructokinase: EUTSA_v10006096mg, EUTSA_v10008196mg, EUTSA_v10014000mg, EUTSA_v10016928mg, EUTSA_v10018694mg, EUTSA_v10029371mg.
  D-Fructose 1-phosphate <=> Glycerone phosphate. D-Fructose 1-phosphate <=> Glycerone phosphate + D-Glyceraldehyde (R02568, EC 4.1.2.13). Catalysed by fructose-bisphosphate aldolase, class I: EUTSA_v10000191mg, EUTSA_v10000915mg, EUTSA_v10010492mg, EUTSA_v10013921mg, EUTSA_v10016856mg, EUTSA_v10025379mg, EUTSA_v10025556mg.
  alpha-D-Glucose <=> beta-D-Glucose (R01602, EC 5.1.3.3). Catalysed by aldose 1-epimerase: EUTSA_v10010502mg, EUTSA_v10013324mg, EUTSA_v10021070mg.
  beta-D-Glucose <=> beta-D-Glucose 6-phosphate. ATP + beta-D-Glucose <=> ADP + beta-D-Glucose 6-phosphate (R01600, EC 2.7.1.1). Catalysed by hexokinase: EUTSA_v10001968mg, EUTSA_v10011415mg, EUTSA_v10011426mg, EUTSA_v10020562mg, EUTSA_v10027262mg.
  CTP <=> CMP. CTP + H2O <=> CMP + Diphosphate (R00515, EC 3.6.1.9). Catalysed by ectonucleotide pyrophosphatase/phosphodiesterase family member 1/3: EUTSA_v10024984mg.
  CMP <=> Cytidine. CMP + H2O <=> Cytidine + Orthophosphate (R00511, EC 3.1.3.5, 3.1.3.91). Catalysed by 5'/3'-nucleotidase: EUTSA_v10018692mg, EUTSA_v10025783mg; 7-methylguanosine nucleotidase: EUTSA_v10016992mg.
  Cytidine <=> Uridine. Cytidine + H2O <=> Uridine + Ammonia (R01878, EC 3.5.4.5). Catalysed by cytidine deaminase: EUTSA_v100020580m, EUTSA_v10023108mg, EUTSA_v10026995mg.
  Uridine <=> Uracil. Uridine + H2O <=> Uracil + D-Ribose (R01080, EC 3.2.2.3). Catalysed by uridine nucleosidase: EUTSA_v10008223mg, EUTSA_v10016893mg.
  Malonate <=> Malonyl-CoA. ATP + Malonate + CoA <=> AMP + Diphosphate + Malonyl-CoA (R12300, EC 6.2.1.76, 6.2.1.-). Catalysed by malonyl-CoA/methylmalonyl-CoA synthetase: EUTSA_v10020466mg.
  Uracil <=> Pseudouridine 5'-phosphate. Uracil + D-Ribose 5-phosphate <=> Pseudouridine 5'-phosphate + H2O (R01055, EC 4.2.1.70). Catalysed by pseudouridylate synthase: EUTSA_v10011639mg.
  CMP <=> Cytidine. ATP + Cytidine <=> ADP + CMP (R00513, EC 2.7.1.48). Catalysed by uridine kinase: EUTSA_v10004106mg, EUTSA_v10005624mg, EUTSA_v10006992mg, EUTSA_v10011455mg, EUTSA_v10013448mg, EUTSA_v10015773mg, EUTSA_v10018256mg, EUTSA_v10025112mg, EUTSA_v10027737mg.
  CMP <=> Cytidine. UTP + Cytidine <=> UDP + CMP (R00516). Catalysed by uridine kinase: EUTSA_v10004106mg, EUTSA_v10005624mg, EUTSA_v10006992mg, EUTSA_v10011455mg, EUTSA_v10013448mg, EUTSA_v10015773mg, EUTSA_v10018256mg, EUTSA_v10025112mg, EUTSA_v10027737mg.
  CMP <=> Cytidine. GTP + Cytidine <=> GDP + CMP (R00517, EC 2.7.1.48). Catalysed by uridine kinase: EUTSA_v10004106mg, EUTSA_v10005624mg, EUTSA_v10006992mg, EUTSA_v10011455mg, EUTSA_v10013448mg, EUTSA_v10015773mg, EUTSA_v10018256mg, EUTSA_v10025112mg, EUTSA_v10027737mg.
  CMP <=> Cytidine. dATP + Cytidine <=> dADP + CMP (R01548). Catalysed by uridine kinase: EUTSA_v10004106mg, EUTSA_v10005624mg, EUTSA_v10006992mg, EUTSA_v10011455mg, EUTSA_v10013448mg, EUTSA_v10015773mg, EUTSA_v10018256mg, EUTSA_v10025112mg, EUTSA_v10027737mg.
  CMP <=> Cytidine. dGTP + Cytidine <=> dGDP + CMP (R02091). Catalysed by uridine kinase: EUTSA_v10004106mg, EUTSA_v10005624mg, EUTSA_v10006992mg, EUTSA_v10011455mg, EUTSA_v10013448mg, EUTSA_v10015773mg, EUTSA_v10018256mg, EUTSA_v10025112mg, EUTSA_v10027737mg.
  CMP <=> Cytidine. dCTP + Cytidine <=> dCDP + CMP (R02371). Catalysed by uridine kinase: EUTSA_v10004106mg, EUTSA_v10005624mg, EUTSA_v10006992mg, EUTSA_v10011455mg, EUTSA_v10013448mg, EUTSA_v10015773mg, EUTSA_v10018256mg, EUTSA_v10025112mg, EUTSA_v10027737mg.
  CMP <=> Cytidine. dUTP + Cytidine <=> dUDP + CMP (R02372). Catalysed by uridine kinase: EUTSA_v10004106mg, EUTSA_v10005624mg, EUTSA_v10006992mg, EUTSA_v10011455mg, EUTSA_v10013448mg, EUTSA_v10015773mg, EUTSA_v10018256mg, EUTSA_v10025112mg, EUTSA_v10027737mg.
  CTP <=> CDP. CTP + H2O <=> CDP + Orthophosphate (R00569, EC 3.6.1.5). Catalysed by apyrase: EUTSA_v10003943mg, EUTSA_v10007159mg, EUTSA_v10007501mg, EUTSA_v10007616mg, EUTSA_v10007743mg, EUTSA_v10009320mg; apyrase: EUTSA_v10013440mg, EUTSA_v10020649mg.
  CDP <=> CMP. ATP + CMP <=> ADP + CDP (R00512, EC 2.7.4.14). Catalysed by UMP-CMP kinase: EUTSA_v10004904mg, EUTSA_v10006205mg, EUTSA_v10026032mg.
  CDP <=> CMP. CDP + H2O <=> CMP + Orthophosphate (R00514, EC 3.6.1.5). Catalysed by apyrase: EUTSA_v10003943mg, EUTSA_v10007159mg, EUTSA_v10007501mg, EUTSA_v10007616mg, EUTSA_v10007743mg, EUTSA_v10009320mg; apyrase: EUTSA_v10013440mg, EUTSA_v10020649mg.
  dCTP <=> dCMP. dCTP + H2O <=> dCMP + Diphosphate (R01668, EC 3.6.1.12). Catalysed by dCTP diphosphatase: EUTSA_v10002718mg.
  UTP <=> UDP. UTP + H2O <=> UDP + Orthophosphate (R00159, EC 3.6.1.5). Catalysed by apyrase: EUTSA_v10003943mg, EUTSA_v10007159mg, EUTSA_v10007501mg, EUTSA_v10007616mg, EUTSA_v10007743mg, EUTSA_v10009320mg; apyrase: EUTSA_v10013440mg, EUTSA_v10020649mg.
  dUDP <=> dUMP. ATP + dUMP <=> ADP + dUDP (R02098, EC 2.7.4.9). Catalysed by dTMP kinase: EUTSA_v10014606mg.
  dUMP <=> dCMP. dCMP + H2O <=> dUMP + Ammonia (R01663, EC 3.5.4.12). Catalysed by dCMP deaminase: EUTSA_v10010696mg.
  Cadaverine <=> 5-Aminopentanal. Cadaverine + H2O + Oxygen <=> 5-Aminopentanal + Ammonia + Hydrogen peroxide (R06740, EC 1.4.3.21). Catalysed by primary-amine oxidase: EUTSA_v10006982mg, EUTSA_v10007005mg, EUTSA_v100163160m, EUTSA_v100163161m, EUTSA_v10023306mg, EUTSA_v10024636mg, EUTSA_v10028460mg.
  L-Pipecolate <=> Delta1-Piperideine-2-carboxylate. L-Pipecolate + NAD+ <=> Delta1-Piperideine-2-carboxylate + NADH + H+ (R02201, EC 1.5.1.1). Catalysed by 1-piperideine-2-carboxylate/1-pyrroline-2-carboxylate reductase [NAD(P)H]: EUTSA_v10014103mg.
  (S)-2,3,4,5-Tetrahydropyridine-2-carboxylate <=> L-Pipecolate. L-Pipecolate + Oxygen <=> (S)-2,3,4,5-Tetrahydropyridine-2-carboxylate + Hydrogen peroxide (R02204, EC 1.5.3.7). Catalysed by sarcosine oxidase / L-pipecolate oxidase: EUTSA_v10000150mg.
  L-Serine <=> D-Serine (R00589, EC 5.1.1.18). Catalysed by serine racemase: EUTSA_v10028795mg.
  L-Serine <=> 5,10-Methylenetetrahydromethanopterin. L-Serine + 5,6,7,8-Tetrahydromethanopterin <=> 5,10-Methylenetetrahydromethanopterin + Glycine + H2O (R09099, EC 2.1.2.1). Catalysed by glycine hydroxymethyltransferase: EUTSA_v10003888mg, EUTSA_v10007136mg, EUTSA_v10018408mg, EUTSA_v10024908mg, EUTSA_v10024909mg, EUTSA_v10024934mg, EUTSA_v10025102mg.
  Chitin <=> N-Acetyl-D-glucosamine. Chitin + H2O <=> N-Acetyl-D-glucosamine + Chitin (R01206, EC 3.2.1.14). Catalysed by chitinase: EUTSA_v10001575mg, EUTSA_v10001579mg, EUTSA_v10001580mg, EUTSA_v10001581mg, EUTSA_v10001590mg, EUTSA_v10001652mg, EUTSA_v10001788mg, EUTSA_v10004675mg, EUTSA_v10010625mg, EUTSA_v10014413mg, EUTSA_v10017716mg, EUTSA_v10025464mg; basic endochitinase B: EUTSA_v10021149mg.
  Chitin <=> Chitobiose. Chitin + H2O <=> Chitobiose + Chitin (R02334, EC 3.2.1.14). Catalysed by chitinase: EUTSA_v10001575mg, EUTSA_v10001579mg, EUTSA_v10001580mg, EUTSA_v10001581mg, EUTSA_v10001590mg, EUTSA_v10001652mg, EUTSA_v10001788mg, EUTSA_v10004675mg, EUTSA_v10010625mg, EUTSA_v10014413mg, EUTSA_v10017716mg, EUTSA_v10025464mg; basic endochitinase B: EUTSA_v10021149mg.
  Chitobiose <=> N-Acetyl-D-glucosamine. Chitobiose + H2O <=> 2 N-Acetyl-D-glucosamine (R00022, EC 3.2.1.52). Catalysed by hexosaminidase: EUTSA_v10007179mg, EUTSA_v10010264mg, EUTSA_v10018379mg.
  Uroporphyrinogen I <=> Coproporphyrinogen I. Uroporphyrinogen I <=> Coproporphyrinogen I + 4 CO2 (R04972, EC 4.1.1.37). Catalysed by uroporphyrinogen decarboxylase: EUTSA_v10016760mg.
  Protoporphyrin <=> Magnesium protoporphyrin. ATP + Protoporphyrin + Magnesium cation + H2O <=> ADP + Orthophosphate + Magnesium protoporphyrin + 2 H+ (R03877, EC 6.6.1.1). Catalysed by magnesium chelatase subunit H: EUTSA_v10012443mg; magnesium chelatase subunit D: EUTSA_v10006894mg; magnesium chelatase subunit I: EUTSA_v10000878mg, EUTSA_v10025291mg.
  Magnesium protoporphyrin <=> Magnesium protoporphyrin monomethyl ester. S-Adenosyl-L-methionine + Magnesium protoporphyrin <=> S-Adenosyl-L-homocysteine + Magnesium protoporphyrin monomethyl ester (R04237, EC 2.1.1.11). Catalysed by magnesium-protoporphyrin O-methyltransferase: EUTSA_v10025780mg.
  Links NADPH + Magnesium protoporphyrin monomethyl ester and NADP+ + Divinylprotochlorophyllide. Magnesium protoporphyrin monomethyl ester + 3 NADPH + 3 H+ + 3 Oxygen <=> Divinylprotochlorophyllide + 3 NADP+ + 5 H2O (R10068, EC 1.14.13.81). Catalysed by magnesium-protoporphyrin IX monomethyl ester (oxidative) cyclase: EUTSA_v10006009mg.
  Protochlorophyllide <=> Chlorophyllide. Chlorophyllide + NADP+ <=> Protochlorophyllide + NADPH + H+ (R03845, EC 1.3.1.33). Catalysed by protochlorophyllide reductase: EUTSA_v10007802mg, EUTSA_v10025367mg.
  Chlorophyllide <=> Chlorophyll a. Chlorophyll a + H2O <=> Chlorophyllide + Phytol (R05618, EC 3.1.1.14). Catalysed by chlorophyllase: EUTSA_v10003248mg, EUTSA_v10008201mg.
  Chlorophyllide <=> Chlorophyll a. Chlorophyllide + Phytyl diphosphate <=> Chlorophyll a + Diphosphate (R06284, EC 2.5.1.62). Catalysed by chlorophyll/bacteriochlorophyll a synthase: EUTSA_v10010408mg.
  Chlorophyllide <=> 7(1)-Hydroxychlorophyllide a. Chlorophyllide + Oxygen + NADPH + H+ <=> 7(1)-Hydroxychlorophyllide a + H2O + NADP+ (R08203, EC 1.14.13.122). Catalysed by chlorophyllide a oxygenase: EUTSA_v10011377mg.
  7(1)-Hydroxychlorophyllide a <=> Chlorophyllide b. 7(1)-Hydroxychlorophyllide a + Oxygen + NADPH + H+ <=> Chlorophyllide b + 2 H2O + NADP+ (R08204, EC 1.14.13.122). Catalysed by chlorophyllide a oxygenase: EUTSA_v10011377mg.
  7(1)-Hydroxychlorophyllide a <=> Chlorophyllide b. 7(1)-Hydroxychlorophyllide a + NAD+ <=> Chlorophyllide b + NADH + H+ (R08914, EC 1.1.1.294). Catalysed by chlorophyll(ide) b reductase: EUTSA_v10013856mg, EUTSA_v10024970mg.
  7(1)-Hydroxychlorophyllide a <=> Chlorophyllide b. 7(1)-Hydroxychlorophyllide a + NADP+ <=> Chlorophyllide b + NADPH + H+ (R08915, EC 1.1.1.294). Catalysed by chlorophyll(ide) b reductase: EUTSA_v10013856mg, EUTSA_v10024970mg.
  Divinylprotochlorophyllide <=> Protochlorophyllide. Divinylprotochlorophyllide + NADPH + H+ <=> Protochlorophyllide + NADP+ (R06896, EC 1.3.1.75). Catalysed by divinyl chlorophyllide a 8-vinyl-reductase: EUTSA_v10013668mg.
  Heme <=> Heme O. Heme + H2O + trans,trans-Farnesyl diphosphate <=> Heme O + Diphosphate (R07411, EC 2.5.1.141). Catalysed by heme o synthase: EUTSA_v10001456mg.
  Heme O <=> Heme A. Heme O + H2O + 2 Acceptor <=> Heme A + 2 Reduced acceptor (R07412, EC 1.17.99.9). Catalysed by heme a synthase: EUTSA_v10013497mg.
  Heme <=> Biliverdin. Heme + 6 Reduced ferredoxin + 3 Oxygen + 6 H+ <=> Biliverdin + Fe2+ + CO + 6 Oxidized ferredoxin + 3 H2O (R11579, EC 1.14.15.20). Catalysed by heme oxygenase (biliverdin-producing, ferredoxin): EUTSA_v10002061mg, EUTSA_v10024084mg, EUTSA_v10024132mg.
  L-Proline <=> 1-Pyrroline-2-carboxylate. L-Proline + NAD+ <=> 1-Pyrroline-2-carboxylate + NADH + H+ (R01246, EC 1.5.1.1). Catalysed by 1-piperideine-2-carboxylate/1-pyrroline-2-carboxylate reductase [NAD(P)H]: EUTSA_v10014103mg.
  L-Proline <=> 1-Pyrroline-2-carboxylate. L-Proline + NADP+ <=> 1-Pyrroline-2-carboxylate + NADPH + H+ (R01249, EC 1.5.1.1). Catalysed by 1-piperideine-2-carboxylate/1-pyrroline-2-carboxylate reductase [NAD(P)H]: EUTSA_v10014103mg.
  L-Proline <=> Hydroxyproline. L-Proline + 2-Oxoglutarate + Oxygen <=> Hydroxyproline + Succinate + CO2 (R01252, EC 1.14.11.2). Catalysed by prolyl 4-hydroxylase: EUTSA_v10000619mg, EUTSA_v10004627mg, EUTSA_v10004714mg, EUTSA_v10014223mg, EUTSA_v10017046mg, EUTSA_v10021226mg, EUTSA_v10022796mg, EUTSA_v10025829mg, EUTSA_v10025904mg, EUTSA_v10027274mg.
  Hydroxyproline <=> L-1-Pyrroline-3-hydroxy-5-carboxylate. Hydroxyproline + NAD+ <=> L-1-Pyrroline-3-hydroxy-5-carboxylate + NADH + H+ (R03291, EC 1.5.1.2). Catalysed by pyrroline-5-carboxylate reductase: EUTSA_v10014353mg.
  Hydroxyproline <=> L-1-Pyrroline-3-hydroxy-5-carboxylate. Hydroxyproline + NADP+ <=> L-1-Pyrroline-3-hydroxy-5-carboxylate + NADPH + H+ (R03293, EC 1.5.1.2). Catalysed by pyrroline-5-carboxylate reductase: EUTSA_v10014353mg.
  alpha-D-Ribose 1-phosphate <=> D-Ribose 5-phosphate (R01057, EC 5.4.2.2). Catalysed by phosphoglucomutase: EUTSA_v10007178mg, EUTSA_v10012968mg, EUTSA_v10018328mg.
  UMP <=> UTP. UTP + H2O <=> UMP + Diphosphate (R00662, EC 3.6.1.9). Catalysed by ectonucleotide pyrophosphatase/phosphodiesterase family member 1/3: EUTSA_v10024984mg.
  UMP <=> Uridine. UMP + H2O <=> Uridine + Orthophosphate (R00963, EC 3.1.3.5). Catalysed by 5'/3'-nucleotidase: EUTSA_v10018692mg, EUTSA_v10025783mg.
  UMP <=> Uracil. UMP + Diphosphate <=> Uracil + 5-Phospho-alpha-D-ribose 1-diphosphate (R00966, EC 2.4.2.9). Catalysed by uracil phosphoribosyltransferase: EUTSA_v10010595mg.
  UMP <=> Uridine. UTP + Uridine <=> UDP + UMP (R00967). Catalysed by uridine kinase: EUTSA_v10004106mg, EUTSA_v10005624mg, EUTSA_v10006992mg, EUTSA_v10011455mg, EUTSA_v10013448mg, EUTSA_v10015773mg, EUTSA_v10018256mg, EUTSA_v10025112mg, EUTSA_v10027737mg.
  UMP <=> Uridine. GTP + Uridine <=> GDP + UMP (R00968, EC 2.7.1.48). Catalysed by uridine kinase: EUTSA_v10004106mg, EUTSA_v10005624mg, EUTSA_v10006992mg, EUTSA_v10011455mg, EUTSA_v10013448mg, EUTSA_v10015773mg, EUTSA_v10018256mg, EUTSA_v10025112mg, EUTSA_v10027737mg.
  UMP <=> Uridine. ITP + Uridine <=> IDP + UMP (R00970). Catalysed by uridine kinase: EUTSA_v10004106mg, EUTSA_v10005624mg, EUTSA_v10006992mg, EUTSA_v10011455mg, EUTSA_v10013448mg, EUTSA_v10015773mg, EUTSA_v10018256mg, EUTSA_v10025112mg, EUTSA_v10027737mg.
  UMP <=> Uridine. dGTP + Uridine <=> dGDP + UMP (R01880). Catalysed by uridine kinase: EUTSA_v10004106mg, EUTSA_v10005624mg, EUTSA_v10006992mg, EUTSA_v10011455mg, EUTSA_v10013448mg, EUTSA_v10015773mg, EUTSA_v10018256mg, EUTSA_v10025112mg, EUTSA_v10027737mg.
  UMP <=> Uridine. dTTP + Uridine <=> dTDP + UMP (R02097). Catalysed by uridine kinase: EUTSA_v10004106mg, EUTSA_v10005624mg, EUTSA_v10006992mg, EUTSA_v10011455mg, EUTSA_v10013448mg, EUTSA_v10015773mg, EUTSA_v10018256mg, EUTSA_v10025112mg, EUTSA_v10027737mg.
  UMP <=> Uridine. dCTP + Uridine <=> dCDP + UMP (R02327). Catalysed by uridine kinase: EUTSA_v10004106mg, EUTSA_v10005624mg, EUTSA_v10006992mg, EUTSA_v10011455mg, EUTSA_v10013448mg, EUTSA_v10015773mg, EUTSA_v10018256mg, EUTSA_v10025112mg, EUTSA_v10027737mg.
  UMP <=> Uridine. dUTP + Uridine <=> dUDP + UMP (R02332). Catalysed by uridine kinase: EUTSA_v10004106mg, EUTSA_v10005624mg, EUTSA_v10006992mg, EUTSA_v10011455mg, EUTSA_v10013448mg, EUTSA_v10015773mg, EUTSA_v10018256mg, EUTSA_v10025112mg, EUTSA_v10027737mg.
  Riboflavin <=> FMN. FMN + H2O <=> Riboflavin + Orthophosphate (R00548, EC 3.1.3.102, 3.1.3.2). Catalysed by tartrate-resistant acid phosphatase type 5: EUTSA_v10004555mg, EUTSA_v10004597mg, EUTSA_v10008145mg, EUTSA_v10008148mg, EUTSA_v10021109mg; FMN hydrolase / 5-amino-6-(5-phospho-D-ribitylamino)uracil phosphatase: EUTSA_v10019052mg; riboflavin kinase / FMN hydrolase: EUTSA_v10025469mg.
  FAD <=> FMN. FAD + H2O <=> AMP + FMN (R00160, EC 3.6.1.18, 3.6.1.9). Catalysed by ectonucleotide pyrophosphatase/phosphodiesterase family member 1/3: EUTSA_v10024984mg; ADP-ribose/FAD diphosphatase: EUTSA_v10017043mg.
  Thiamin diphosphate <=> Thiamin monophosphate. Thiamin diphosphate + H2O <=> Thiamin monophosphate + Orthophosphate (R00615, EC 3.6.1.-). Catalysed by ribosome biogenesis GTPase / thiamine phosphate phosphatase: EUTSA_v10019423mg, EUTSA_v10019531mg.
  Thiamin diphosphate <=> Thiamin triphosphate. Thiamin diphosphate + ADP <=> Thiamin triphosphate + AMP (R11319, EC 2.7.4.3). Catalysed by adenylate kinase: EUTSA_v10003444mg, EUTSA_v10004711mg, EUTSA_v10004716mg, EUTSA_v10004838mg, EUTSA_v10014224mg, EUTSA_v10016987mg, EUTSA_v10017031mg, EUTSA_v10021323mg.
  1-Phosphatidyl-D-myo-inositol <=> Inositol 1-phosphate. 1-Phosphatidyl-D-myo-inositol + H2O <=> Inositol 1-phosphate + 1,2-Diacyl-sn-glycerol (R03332, EC 3.1.4.11, 3.1.4.3). Catalysed by phospholipase C: EUTSA_v10001963mg, EUTSA_v10007332mg, EUTSA_v10010294mg, EUTSA_v10020472mg; phosphatidylinositol phospholipase C, delta: EUTSA_v10010260mg, EUTSA_v10010330mg, EUTSA_v10013042mg, EUTSA_v10013061mg, EUTSA_v10013134mg, EUTSA_v10016400mg, EUTSA_v10020359mg, EUTSA_v10024782mg.
  Inositol 1-phosphate <=> myo-Inositol. Inositol 1-phosphate + H2O <=> myo-Inositol + Orthophosphate (R01185, EC 3.1.3.25). Catalysed by myo-inositol-1(or 4)-monophosphatase: EUTSA_v10007962mg, EUTSA_v10009483mg; inositol-phosphate phosphatase / L-galactose 1-phosphate phosphatase: EUTSA_v10021317mg; inositol-phosphate phosphatase / L-galactose 1-phosphate phosphatase / histidinol-phosphatase: EUTSA_v10025644mg.
  myo-Inositol + CDP-diacylglycerol <=> 1-Phosphatidyl-D-myo-inositol. CDP-diacylglycerol + myo-Inositol <=> CMP + 1-Phosphatidyl-D-myo-inositol (R01802, EC 2.7.8.11). Catalysed by CDP-diacylglycerol--inositol 3-phosphatidyltransferase: EUTSA_v10019092mg, EUTSA_v10026160mg.
  1-Phosphatidyl-D-myo-inositol <=> 1-Phosphatidyl-1D-myo-inositol 3-phosphate. ATP + 1-Phosphatidyl-D-myo-inositol <=> ADP + 1-Phosphatidyl-1D-myo-inositol 3-phosphate (R03362, EC 2.7.1.137). Catalysed by phosphatidylinositol 3-kinase: EUTSA_v10023282mg.
  1-Phosphatidyl-D-myo-inositol <=> 1-Phosphatidyl-1D-myo-inositol 3-phosphate. 1-Phosphatidyl-1D-myo-inositol 3-phosphate + H2O <=> 1-Phosphatidyl-D-myo-inositol + Orthophosphate (R03363, EC 3.1.3.67). Catalysed by phosphatidylinositol-3,4,5-trisphosphate 3-phosphatase and dual-specificity protein phosphatase PTEN: EUTSA_v10010193mg, EUTSA_v10020332mg, EUTSA_v10027783mg.
  1-Phosphatidyl-D-myo-inositol <=> 1-Phosphatidyl-1D-myo-inositol 4-phosphate. 1-Phosphatidyl-1D-myo-inositol 4-phosphate + H2O <=> 1-Phosphatidyl-D-myo-inositol + Orthophosphate (R11680, EC 3.1.3.-). Catalysed by phosphatidylinositol 4-phosphatase: EUTSA_v10010223mg, EUTSA_v10010245mg.
  (GlcN)1 (Ino(acyl)-P)1 (Man)4 (EtN)1 (P)1 <=> (GlcN)1 (Ino(acyl)-P)1 (Man)4 (EtN)2 (P)2. Phosphatidylethanolamine + G00140 <=> 1,2-Diacyl-sn-glycerol + G00141 (R05923, EC 2.7.-.-). Catalysed by GPI ethanolamine phosphate transferase 2/3 subunit F: EUTSA_v10008658mg; GPI ethanolamine phosphate transferase 3 subunit O: EUTSA_v10012592mg.
  (GlcN)1 (Ino(acyl)-P)1 (Man)4 (EtN)2 (P)2 <=> (GlcN)1 (Ino(acyl)-P)1 (Man)4 (EtN)3 (P)3. Phosphatidylethanolamine + G00141 <=> 1,2-Diacyl-sn-glycerol + G00151 (R05924, EC 2.7.-.-). Catalysed by GPI ethanolamine phosphate transferase 2/3 subunit F: EUTSA_v10008658mg; ethanolamine phosphate transferase 2 subunit G: EUTSA_v10000032mg.
  Menaquinone <=> Menaquinol. Menaquinone + H+ + NADH <=> Menaquinol + NAD+ (R02964, EC 1.6.5.2). Catalysed by NAD(P)H dehydrogenase (quinone): EUTSA_v10014688mg, EUTSA_v10014706mg, EUTSA_v10025964mg, EUTSA_v10026307mg.
  2-Polyprenyl-6-methoxyphenol <=> 2-Polyprenyl-6-methoxy-1,4-benzoquinone. 2-Polyprenyl-6-methoxyphenol + Oxygen <=> 2-Polyprenyl-6-methoxy-1,4-benzoquinone + H2O (R08773, EC 1.14.13.-). Catalysed by 4-hydroxy-3-polyprenylbenzoate 5-hydroxylase / 2-methoxy-6-polyprenylphenol 4-hydroxylase: EUTSA_v10002522mg.
  2-Polyprenyl-6-methoxy-1,4-benzoquinone <=> 2-Polyprenyl-3-methyl-6-methoxy-1,4-benzoquinone. 2-Polyprenyl-6-methoxy-1,4-benzoquinone + S-Adenosyl-L-methionine <=> 2-Polyprenyl-3-methyl-6-methoxy-1,4-benzoquinone + S-Adenosyl-L-homocysteine (R08774). Catalysed by 2-methoxy-6-polyprenyl-1,4-benzoquinol methylase: EUTSA_v10014276mg.
  L-Homocysteine <=> L-Methionine. S-Methyl-L-methionine + L-Homocysteine <=> 2 L-Methionine (R11063, EC 2.1.1.10). Catalysed by homocysteine S-methyltransferase: EUTSA_v10004584mg, EUTSA_v10006074mg, EUTSA_v10021051mg.
  UDP-N-acetylmuramoyl-L-alanyl-D-glutamyl-6-carboxy-L-lysyl-D-alanyl-D-alanine <=> Undecaprenyl-diphospho-N-acetylmuramoyl-L-alanyl-D-glutamyl-meso-2,6-diaminopimeloyl-D-alanyl-D-alanine. UDP-N-acetylmuramoyl-L-alanyl-D-glutamyl-6-carboxy-L-lysyl-D-alanyl-D-alanine + di-trans,poly-cis-Undecaprenyl phosphate <=> UMP + Undecaprenyl-diphospho-N-acetylmuramoyl-L-alanyl-D-glutamyl-meso-2,6-diaminopimeloyl-D-alanyl-D-alanine (R05630, EC 2.7.8.13). Catalysed by phospho-N-acetylmuramoyl-pentapeptide-transferase: EUTSA_v10025036mg.
  Undecaprenyl-diphospho-N-acetylmuramoyl-L-alanyl-D-glutamyl-meso-2,6-diaminopimeloyl-D-alanyl-D-alanine <=> Undecaprenyl-diphospho-N-acetylmuramoyl-(N-acetylglucosamine)-L-alanyl-D-glutamyl-meso-2,6-diaminopimeloyl-D-alanyl-D-alanine. Undecaprenyl-diphospho-N-acetylmuramoyl-L-alanyl-D-glutamyl-meso-2,6-diaminopimeloyl-D-alanyl-D-alanine + UDP-N-acetyl-alpha-D-glucosamine <=> Undecaprenyl-diphospho-N-acetylmuramoyl-(N-acetylglucosamine)-L-alanyl-D-glutamyl-meso-2,6-diaminopimeloyl-D-alanyl-D-alanine + UDP (R05032, EC 2.4.1.227). Catalysed by UDP-N-acetylglucosamine--N-acetylmuramyl-(pentapeptide) pyrophosphoryl-undecaprenol N-acetylglucosamine transferase: EUTSA_v10018574mg.
  UDP-glucose <=> D-Glucose 1-phosphate. UDP-glucose + H2O <=> UMP + D-Glucose 1-phosphate (R00287, EC 3.6.1.9). Catalysed by ectonucleotide pyrophosphatase/phosphodiesterase family member 1/3: EUTSA_v10024984mg.
  Sucrose <=> D-Glucose + D-Fructose. Sucrose + H2O <=> D-Fructose + D-Glucose (R00801, EC 3.2.1.20, 3.2.1.26). Catalysed by alpha-glucosidase: EUTSA_v10012616mg; beta-fructofuranosidase: EUTSA_v10007016mg, EUTSA_v10010231mg, EUTSA_v10011339mg, EUTSA_v10013192mg, EUTSA_v10016415mg, EUTSA_v10020376mg, EUTSA_v10020395mg, EUTSA_v10023331mg; beta-fructofuranosidase: EUTSA_v10001814mg, EUTSA_v10007305mg, EUTSA_v10012973mg, EUTSA_v10019647mg, EUTSA_v10020219mg, EUTSA_v10020291mg, EUTSA_v10023341mg, EUTSA_v10024783mg, EUTSA_v10028553mg.
  alpha,alpha-Trehalose <=> D-Glucose. alpha,alpha-Trehalose + H2O <=> 2 D-Glucose (R00010, EC 3.2.1.28). Catalysed by alpha,alpha-trehalase: EUTSA_v10024684mg.
  UDP-glucose <=> Sucrose. UDP-glucose + D-Fructose <=> UDP + Sucrose (R00806, EC 2.4.1.13). Catalysed by sucrose synthase: EUTSA_v10003667mg, EUTSA_v10012719mg, EUTSA_v10018094mg, EUTSA_v10027639mg, EUTSA_v10028435mg.
  UDP-glucose <=> alpha,alpha'-Trehalose 6-phosphate. UDP-glucose + alpha-D-Glucose 6-phosphate <=> UDP + alpha,alpha'-Trehalose 6-phosphate (R02737, EC 2.4.1.15). Catalysed by trehalose 6-phosphate synthase/phosphatase: EUTSA_v10006773mg, EUTSA_v10006783mg, EUTSA_v10006809mg, EUTSA_v10009417mg, EUTSA_v10018081mg, EUTSA_v10018111mg, EUTSA_v10018114mg, EUTSA_v10022544mg, EUTSA_v10023265mg, EUTSA_v10024381mg, EUTSA_v10026761mg.
  alpha,alpha'-Trehalose 6-phosphate <=> alpha,alpha-Trehalose. alpha,alpha'-Trehalose 6-phosphate + H2O <=> alpha,alpha-Trehalose + Orthophosphate (R02778, EC 3.1.3.12). Catalysed by trehalose 6-phosphate phosphatase: EUTSA_v10000217mg, EUTSA_v10004405mg, EUTSA_v10008468mg, EUTSA_v10013801mg, EUTSA_v10013874mg, EUTSA_v10018720mg, EUTSA_v10025482mg, EUTSA_v10025622mg, EUTSA_v10029220mg; trehalose 6-phosphate synthase/phosphatase: EUTSA_v10006773mg, EUTSA_v10006783mg, EUTSA_v10006809mg, EUTSA_v10009417mg, EUTSA_v10018081mg, EUTSA_v10018111mg, EUTSA_v10018114mg, EUTSA_v10022544mg, EUTSA_v10023265mg, EUTSA_v10024381mg, EUTSA_v10026761mg.
